Pathway: RNA polymerase - Streptococcus pneumoniae JJA (serotype 14)
KEGG pathway sjj03020
Organism: Streptococcus pneumoniae JJA (serotype 14) (Prokaryotes > Bacteria > Bacilli > Streptococcus)
Derived from the reference map by orthology, which does not show that the pathway is active here.
Class: Genetic Information Processing > Transcription

[Genes]
* rpoB (SPJ_1954): DNA-directed RNA polymerase, beta subunit [K03043; EC 2.7.7.6]
* rpoC (SPJ_1953): DNA-directed RNA polymerase, beta' subunit [K03046; EC 2.7.7.6]
* rpoA (SPJ_0245): DNA-directed RNA polymerase, alpha subunit [K03040; EC 2.7.7.6]
* rpoZ (SPJ_1633): DNA-directed RNA polymerase, omega subunit [K03060; EC 2.7.7.6]
* rpoE (SPJ_0462): DNA-directed RNA polymerase, delta subunit [K03048]
